Phenylalanine, tyrosine and tryptophan biosynthesis in an organism or community that the file does not name
Subsystem of SRR9220338.asm1 (Gibbons-Lab/2021_microbiome_course_data), a genome-scale metabolic model of an organism or community that the file does not name. It holds 8 reactions and 9 genes.
The model file names no subsystems; reactions are grouped by the subsystem or pathway that their identifiers have in BiGG, VMH, KEGG or MetaCyc, so a group may be only a fragment of its pathway.

1. Anthranilate synthase 2 (ANS2), EC 4.1.3.27
   Chorismate + Ammonium → Anthranilate + H2O + H+ + Pyruvate  (cytosol)
   Genes: k141_145_23 or k141_256_7 or (k141_123_120 and k141_145_23) or (k141_145_23 and k141_256_7) or (k141_256_6 and k141_256_7)

2. Prephenate transaminase (AROAT)
   L-Glutamate + H+ + Prephenate ⇌ L-Arogenate + 2-Oxoglutarate  (cytosol)
   Genes: k141_41_19

3. L-Arogenate hydro-lyase (AROH), EC 4.2.1.51, 4.2.1.91
   L-Arogenate → CO2 + H2O + L-Phenylalanine  (cytosol)
   Genes: k141_39_73

4. Phenylalanine racemase (PHER)
   L-Phenylalanine ⇌ D-phenylalanine + 2 H+  (cytosol)

5. Quinate dehydrogenase  pyrroloquinoline quinone (QUIDH), EC 1.1.5.8, 1.1.99.25
   Pyrroloquinoline-quinone + Quinate ⇌ 3-Dehydroquinate + Reduced pyrroloquinoline-quinone  (cytosol)
   Genes: k141_221_13

6. Quinate dehydrogenase  NADP (QUIDHy)
   NADP+ + Quinate ⇌ 3-Dehydroquinate + H+ + NADPH  (cytosol)
   Genes: k141_182_45

7. QSDH
   Pyrroloquinoline-quinone + Shikimate ⇌ 3-Dehydroshikimate + Reduced pyrroloquinoline-quinone  (cytosol)
   Genes: k141_221_13

8. SKDH_1
   3-Dehydroshikimate + H+ + NADH → NAD+ + Shikimate  (cytosol)
   Genes: k141_242_4